# Microbial metabolism in diverse environments - Pseudosulfitobacter sp. DSM 107133
KEGG pathway psdm01120
Organism: Pseudosulfitobacter sp. DSM 107133
Derived from the reference map by orthology, which does not show that the pathway is active here.
Only part of this genome's gene assignments is listed here.
Class: Pathway map

Dimethylsulfoniopropionate (DMSP) degradation, demethylation pathway, DMSP => methanethiol (module M00990, partly present)
1. S,S-Dimethyl-beta-propiothetin <=> 3-(Methylthio)propanoate. Reaction R10333.
2. 3-(Methylthio)propanoate <=> 3-(Methylthio)propanoyl-CoA. Reaction R10820.
3. 3-(Methylthio)propanoyl-CoA <=> 3-(Methylthio)acryloyl-CoA. 3-(Methylthio)propanoyl-CoA + Acceptor <=> 3-(Methylthio)acryloyl-CoA + Reduced acceptor (R11130, EC 1.3.99.41). Catalysed by 3-(methylsulfanyl)propanoyl-CoA dehydrogenase: dmdC_1 (DSM107133_02753).
4. 3-(Methylthio)acryloyl-CoA <=> Methanethiol + Acetaldehyde. 3-(Methylthio)acryloyl-CoA + 2 H2O <=> Acetaldehyde + Methanethiol + CoA + CO2 (R10936, EC 4.2.1.155). Catalysed by (methylthio)acryloyl-CoA hydratase: dmdD_2 (DSM107133_04197).

Further reactions
- Acetyl-CoA <=> Malonyl-CoA. ATP + Acetyl-CoA + HCO3- <=> ADP + Orthophosphate + Malonyl-CoA (R00742, EC 6.4.1.2). Catalysed by acetyl-CoA carboxylase, biotin carboxylase subunit: accC (DSM107133_02526); acetyl-CoA carboxylase carboxyl transferase subunit beta: accD (DSM107133_03513).
- Propanoyl-CoA <=> (S)-Methylmalonyl-CoA. ATP + Propanoyl-CoA + HCO3- <=> ADP + Orthophosphate + (S)-Methylmalonyl-CoA (R01859, EC 6.4.1.3). Catalysed by propionyl-CoA carboxylase alpha subunit: accA1_1 (DSM107133_01074); propionyl-CoA carboxylase beta subunit: pccB_1 (DSM107133_01069).
- (R)-Methylmalonyl-CoA <=> Succinyl-CoA (R00833, EC 5.4.99.2). Catalysed by methylmalonyl-CoA mutase: scpA_2 (DSM107133_01077).
- Fumarate <=> (S)-Malate. (S)-Malate <=> Fumarate + H2O (R01082, EC 4.2.1.2). Catalysed by fumarate hydratase, class II: fumC (DSM107133_01904).
- L-Malyl-CoA <=> Acetyl-CoA + Glyoxylate (R00473, EC 4.1.3.24). Catalysed by malyl-CoA/(S)-citramalyl-CoA lyase: mcl1 (DSM107133_00651).
- Propanoyl-CoA <=> L-erythro-3-Methylmalyl-CoA. Propanoyl-CoA + Glyoxylate <=> L-erythro-3-Methylmalyl-CoA (R00934, EC 4.1.3.24). Catalysed by malyl-CoA/(S)-citramalyl-CoA lyase: mcl1.
- L-erythro-3-Methylmalyl-CoA <=> 2-Methylfumaryl-CoA. L-erythro-3-Methylmalyl-CoA <=> 2-Methylfumaryl-CoA + H2O (R05076, EC 4.2.1.148). Catalysed by 2-methylfumaryl-CoA hydratase: mch (DSM107133_00763).
- (3S)-Citramalyl-CoA <=> Acetyl-CoA + Pyruvate (R00237, EC 4.1.3.25). Catalysed by malyl-CoA/(S)-citramalyl-CoA lyase: mcl1.
- Catechol <=> 2-Hydroxymuconate semialdehyde. Catechol + Oxygen <=> 2-Hydroxymuconate semialdehyde (R00816, EC 1.13.11.2). Catalysed by catechol 2,3-dioxygenase: catE (DSM107133_00397).
- 4-Methylcatechol <=> 2-Hydroxy-5-methyl-cis,cis-muconic semialdehyde. 4-Methylcatechol + Oxygen <=> 2-Hydroxy-5-methyl-cis,cis-muconic semialdehyde (R05295, EC 1.13.11.2). Catalysed by catechol 2,3-dioxygenase: catE.
- Pyruvate <=> Oxaloacetate. ATP + Pyruvate + HCO3- <=> ADP + Orthophosphate + Oxaloacetate (R00344, EC 6.4.1.1). Catalysed by pyruvate carboxylase: cfiB_1 (DSM107133_02472), cfiB_2 (DSM107133_04156).
- Succinate <=> Succinyl-CoA. ATP + Succinate + CoA <=> ADP + Orthophosphate + Succinyl-CoA (R00405, EC 6.2.1.5). Catalysed by succinyl-CoA synthetase alpha subunit: sucD (DSM107133_00753); succinyl-CoA synthetase beta subunit: sucC (DSM107133_00755).
- 2-Oxoglutarate <=> Isocitrate. Isocitrate + NADP+ <=> 2-Oxoglutarate + CO2 + NADPH + H+ (R00267, EC 1.1.1.42). Catalysed by isocitrate dehydrogenase: icd_2 (DSM107133_02084).
- Isocitrate <=> Oxalosuccinate. Isocitrate + NADP+ <=> Oxalosuccinate + NADPH + H+ (R01899, EC 1.1.1.42). Catalysed by isocitrate dehydrogenase: icd_2.
- Oxalosuccinate <=> 2-Oxoglutarate. Oxalosuccinate <=> 2-Oxoglutarate + CO2 (R00268, EC 1.1.1.42). Catalysed by isocitrate dehydrogenase: icd_2.
- 2-Oxoglutarate <=> L-Glutamate. L-Glutamate + NADP+ + H2O <=> 2-Oxoglutarate + Ammonia + NADPH + H+ (R00248, EC 1.4.1.13, 1.4.1.3). Catalysed by glutamate dehydrogenase (NAD(P)+): gdhA (DSM107133_02953); glutamate synthase (NADPH) large chain: gltB (DSM107133_00179).
- D-Ribose 5-phosphate <=> D-Ribulose 5-phosphate (R01056, EC 5.3.1.6). Catalysed by ribose 5-phosphate isomerase A: rpiA (DSM107133_01198).
- Glutaryl-CoA <=> Crotonoyl-CoA. Glutaryl-CoA + Electron-transferring flavoprotein <=> Crotonoyl-CoA + Reduced electron-transferring flavoprotein + CO2 (R02488, EC 1.3.8.6). Catalysed by glutaryl-CoA dehydrogenase: acdA_2 (DSM107133_02736).
- trans-3-Hydroxycinnamate <=> trans-2,3-Dihydroxycinnamate. trans-3-Hydroxycinnamate + Oxygen + NADH + H+ <=> trans-2,3-Dihydroxycinnamate + H2O + NAD+ (R06787, EC 1.14.13.127). Catalysed by 3-(3-hydroxy-phenyl)propionate hydroxylase: otcC (DSM107133_03204).
- 3-Oxoadipyl-CoA <=> Succinyl-CoA. Succinyl-CoA + Acetyl-CoA <=> CoA + 3-Oxoadipyl-CoA (R00829, EC 2.3.1.174). Catalysed by 3-oxoadipyl-CoA thiolase: pcaF_1 (DSM107133_00173).
- Acetate <=> Acetyl-CoA. ATP + Acetate + CoA <=> AMP + Diphosphate + Acetyl-CoA (R00235, EC 6.2.1.1). Catalysed by acetyl-CoA synthetase: acsA_1 (DSM107133_01452), acsA_3 (DSM107133_02382).
- Formate + Tetrahydrofolate <=> 10-Formyltetrahydrofolate. Tetrahydrofolate + Formate + ATP <=> ADP + Orthophosphate + 10-Formyltetrahydrofolate (R00943, EC 6.3.4.3). Catalysed by formate--tetrahydrofolate ligase: fhs (DSM107133_01341).
- 10-Formyltetrahydrofolate <=> 5,10-Methenyltetrahydrofolate. 5,10-Methenyltetrahydrofolate + H2O <=> 10-Formyltetrahydrofolate + H+ (R01655, EC 3.5.4.9). Catalysed by methylenetetrahydrofolate dehydrogenase (NADP+) / methenyltetrahydrofolate cyclohydrolase: folD (DSM107133_01342).
- 5,10-Methenyltetrahydrofolate <=> 5,10-Methylenetetrahydrofolate. 5,10-Methylenetetrahydrofolate + NADP+ <=> 5,10-Methenyltetrahydrofolate + NADPH (R01220, EC 1.5.1.5). Catalysed by methylenetetrahydrofolate dehydrogenase (NADP+) / methenyltetrahydrofolate cyclohydrolase: folD.
- D-Galactonate <=> 2-Dehydro-3-deoxy-D-galactonate. D-Galactonate <=> 2-Dehydro-3-deoxy-D-galactonate + H2O (R03033, EC 4.2.1.6). Catalysed by galactonate dehydratase: dgoD (DSM107133_02733).
- L-Aspartate <=> 4-Phospho-L-aspartate. ATP + L-Aspartate <=> ADP + 4-Phospho-L-aspartate (R00480, EC 2.7.2.4). Catalysed by aspartate kinase: lysC (DSM107133_01395).
- 4-Phospho-L-aspartate <=> L-Aspartate 4-semialdehyde. L-Aspartate 4-semialdehyde + Orthophosphate + NADP+ <=> 4-Phospho-L-aspartate + NADPH + H+ (R02291, EC 1.2.1.11). Catalysed by aspartate-semialdehyde dehydrogenase: asd2 (DSM107133_03491).
- 3-Oxopropanoate <=> Acetyl-CoA. 3-Oxopropanoate + CoA + NAD+ <=> Acetyl-CoA + CO2 + NADH + H+ (R00705, EC 1.2.1.18, 1.2.1.27). Catalysed by malonate-semialdehyde dehydrogenase (acetylating) / methylmalonate-semialdehyde dehydrogenase: bauC (DSM107133_01610).
- 3-Oxopropanoate <=> Acetyl-CoA. 3-Oxopropanoate + CoA + NADP+ <=> Acetyl-CoA + CO2 + NADPH + H+ (R00706, EC 1.2.1.18). Catalysed by malonate-semialdehyde dehydrogenase (acetylating) / methylmalonate-semialdehyde dehydrogenase: bauC.
- Sulfate <=> Adenylyl sulfate. ATP + Sulfate <=> Diphosphate + Adenylyl sulfate (R00529, EC 2.7.7.4). Catalysed by sulfate adenylyltransferase: sat/cysC (DSM107133_02807).
- Acetaldehyde <=> Acetate. Acetaldehyde + NADP+ + H2O <=> Acetate + NADPH + H+ (R00711, EC 1.2.1.-). Catalysed by aldehyde dehydrogenase: ald1_1 (DSM107133_03972), ald1_2 (DSM107133_04740).
- Pyruvate <=> Phosphoenolpyruvate. ATP + Pyruvate <=> ADP + Phosphoenolpyruvate (R00200, EC 2.7.1.40). Catalysed by pyruvate kinase: ttuE (DSM107133_00660).
- Pyruvate <=> Acetyl-CoA. Pyruvate + CoA + NAD+ <=> Acetyl-CoA + CO2 + NADH + H+ (R00209, EC 1.2.1.104). Catalysed by pyruvate dehydrogenase E1 component subunit beta: bfmBAB (DSM107133_01582); pyruvate dehydrogenase E1 component: aceE (DSM107133_03854).
- Adipyl-CoA <=> 5-Carboxy-2-pentenoyl-CoA. Adipyl-CoA + FAD <=> 5-Carboxy-2-pentenoyl-CoA + FADH2 (R06943, EC 1.3.99.-). Catalysed by acyl-CoA dehydrogenase: mmgC_9 (DSM107133_04898).
- L-Glutamate <=> L-Glutamine. 2 L-Glutamate + NADP+ <=> L-Glutamine + 2-Oxoglutarate + NADPH + H+ (R00114, EC 1.4.1.13). Catalysed by glutamate synthase (NADPH) large chain: gltB.
- L-Glutamate <=> 2-Oxoglutarate. L-Glutamate + NAD+ + H2O <=> 2-Oxoglutarate + Ammonia + NADH + H+ (R00243, EC 1.4.1.3). Catalysed by glutamate dehydrogenase (NAD(P)+): gdhA.
- 2-Oxoglutarate <=> Succinyl-CoA. 2-Oxoglutarate + CoA + NAD+ <=> Succinyl-CoA + CO2 + NADH + H+ (R08549, EC 1.2.1.105). Catalysed by 2-oxoglutarate dehydrogenase E1 component: sucA (DSM107133_00752); 2-oxoglutarate dehydrogenase E2 component (dihydrolipoamide succinyltransferase): sucB (DSM107133_00751).
- L-Glutamate <=> L-Glutamyl-tRNA(Glu). tRNA(Glu) + L-Glutamate + ATP <=> L-Glutamyl-tRNA(Glu) + Diphosphate + AMP (R05578, EC 6.1.1.17). Catalysed by glutamyl-tRNA synthetase: gltX1 (DSM107133_00432), gltX_2 (DSM107133_02278).
- D-Ribose 5-phosphate <=> 5-Phospho-alpha-D-ribose 1-diphosphate. ATP + D-Ribose 5-phosphate <=> AMP + 5-Phospho-alpha-D-ribose 1-diphosphate (R01049, EC 2.7.6.1). Catalysed by ribose-phosphate pyrophosphokinase: prs (DSM107133_02834).
- L-Serine <=> O-Acetyl-L-serine. L-Serine + Acetyl-CoA <=> O-Acetyl-L-serine + CoA (R00586, EC 2.3.1.30). Catalysed by serine O-acetyltransferase: cysE (DSM107133_01580).
- 4-Maleylacetoacetate <=> 4-Fumarylacetoacetate (R03181, EC 5.2.1.2). Catalysed by maleylacetoacetate isomerase: nagL (DSM107133_00100).
- 2,5-Dihydroxybenzoate <=> Maleylpyruvate. 2,5-Dihydroxybenzoate + Oxygen <=> Maleylpyruvate (R02656, EC 1.13.11.4). Catalysed by gentisate 1,2-dioxygenase: sdgD (DSM107133_03998).
- 2,3-Dihydroxytoluene <=> 2-Hydroxy-6-keto-2,4-heptadienoate. 2,3-Dihydroxytoluene + Oxygen <=> 2-Hydroxy-6-keto-2,4-heptadienoate (R04089, EC 1.13.11.2). Catalysed by catechol 2,3-dioxygenase: catE.
- S-(Hydroxymethyl)glutathione <=> S-Formylglutathione. S-(Hydroxymethyl)glutathione + NAD+ <=> S-Formylglutathione + NADH + H+ (R06983, EC 1.1.1.284). Catalysed by S-(hydroxymethyl)glutathione dehydrogenase / alcohol dehydrogenase: flhA_1 (DSM107133_00969).
- Urea <=> HCO3- + Ammonia. Urea + 2 H2O <=> HCO3- + 2 Ammonia (R13420, EC 3.5.1.5). Catalysed by urease subunit alpha: ureC1 (DSM107133_00983); urease subunit gamma: ureA1 (DSM107133_00988).
- (S)-Allantoin <=> (R)(-)-Allantoin (R03925, EC 5.1.99.3). Catalysed by allantoin racemase: hyuE (DSM107133_01412).
- Acrylamide <=> Acrylonitrile. Acrylamide <=> Acrylonitrile + H2O (R05379, EC 4.2.1.84). Catalysed by nitrile hydratase subunit beta: DSM107133_01186.
- 3-Oxoadipate <=> 3-Oxoadipyl-CoA. Succinyl-CoA + 3-Oxoadipate <=> Succinate + 3-Oxoadipyl-CoA (R02990, EC 2.8.3.6). Catalysed by 3-oxoadipate CoA-transferase, beta subunit: pcaJ (DSM107133_03974).
- UDP-glucose <=> UDP-glucuronate. UDP-glucose + H2O + 2 NAD+ <=> UDP-glucuronate + 2 NADH + 2 H+ (R00286, EC 1.1.1.22). Catalysed by UDPglucose 6-dehydrogenase: rkpK (DSM107133_04030).
- Ethanol <=> Acetaldehyde. Ethanol + NAD+ <=> Acetaldehyde + NADH + H+ (R00754, EC 1.1.1.1). Catalysed by S-(hydroxymethyl)glutathione dehydrogenase / alcohol dehydrogenase: flhA_1.
- D-Glucono-1,5-lactone <=> D-Gluconic acid. D-Glucono-1,5-lactone + H2O <=> D-Gluconic acid (R01519, EC 3.1.1.17). Catalysed by gluconolactonase: gnl (DSM107133_04951).
- D-Glucose 1-phosphate <=> alpha-D-Glucose 6-phosphate (R00959, EC 5.4.2.2). Catalysed by phosphoglucomutase: pgm (DSM107133_02040).
- epsilon-Caprolactone <=> 6-Hydroxyhexanoic acid. epsilon-Caprolactone + H2O <=> 6-Hydroxyhexanoic acid (R03751, EC 3.1.1.17). Catalysed by gluconolactonase: gnl.
- LL-2,6-Diaminoheptanedioate <=> meso-2,6-Diaminoheptanedioate (R02735, EC 5.1.1.7). Catalysed by diaminopimelate epimerase: dapF (DSM107133_00234).
- 2,3,4,5-Tetrahydrodipicolinate <=> (2S,4S)-4-Hydroxy-2,3,4,5-tetrahydrodipicolinate. 2,3,4,5-Tetrahydrodipicolinate + NAD+ + H2O <=> (2S,4S)-4-Hydroxy-2,3,4,5-tetrahydrodipicolinate + NADH + H+ (R04198, EC 1.17.1.8). Catalysed by 4-hydroxy-tetrahydrodipicolinate reductase: dapB (DSM107133_00285).
- 2,3,4,5-Tetrahydrodipicolinate <=> (2S,4S)-4-Hydroxy-2,3,4,5-tetrahydrodipicolinate. 2,3,4,5-Tetrahydrodipicolinate + NADP+ + H2O <=> (2S,4S)-4-Hydroxy-2,3,4,5-tetrahydrodipicolinate + NADPH + H+ (R04199, EC 1.17.1.8). Catalysed by 4-hydroxy-tetrahydrodipicolinate reductase: dapB.
- 2,3,4,5-Tetrahydrodipicolinate <=> N-Succinyl-2-L-amino-6-oxoheptanedioate. Succinyl-CoA + 2,3,4,5-Tetrahydrodipicolinate + H2O <=> CoA + N-Succinyl-2-L-amino-6-oxoheptanedioate (R04365, EC 2.3.1.117). Catalysed by 2,3,4,5-tetrahydropyridine-2,6-dicarboxylate N-succinyltransferase: dapD (DSM107133_03617).
- N-Succinyl-LL-2,6-diaminoheptanedioate <=> N-Succinyl-2-L-amino-6-oxoheptanedioate. N-Succinyl-LL-2,6-diaminoheptanedioate + 2-Oxoglutarate <=> N-Succinyl-2-L-amino-6-oxoheptanedioate + L-Glutamate (R04475, EC 2.6.1.17). Catalysed by acetylornithine/N-succinyldiaminopimelate aminotransferase: argD (DSM107133_00824).
- 3-Sulfocatechol <=> 2-Hydroxymuconate. 3-Sulfocatechol + Oxygen + H2O <=> 2-Hydroxymuconate + Sulfite (R07795, EC 1.13.11.2). Catalysed by catechol 2,3-dioxygenase: catE.
- Ethanol <=> Acetaldehyde. Ethanol + 2 Ferricytochrome c <=> 2 Ferrocytochrome c + Acetaldehyde + 2 H+ (R05198, EC 1.1.2.8). Catalysed by alcohol dehydrogenase (cytochrome c): qedA (DSM107133_04452).
- 2-Chloroethanol <=> Chloroacetaldehyde. 2-Chloroethanol + 2 Ferricytochrome c <=> Chloroacetaldehyde + 2 Ferrocytochrome c + 2 H+ (R05285, EC 1.1.2.8). Catalysed by alcohol dehydrogenase (cytochrome c): qedA.
- trans-3-Chloro-2-propene-1-ol <=> trans-3-Chloroallyl aldehyde. trans-3-Chloro-2-propene-1-ol + NAD+ <=> trans-3-Chloroallyl aldehyde + NADH + H+ (R05233, EC 1.1.1.1). Catalysed by S-(hydroxymethyl)glutathione dehydrogenase / alcohol dehydrogenase: flhA_1.
- cis-3-Chloro-2-propene-1-ol <=> cis-3-Chloroallyl aldehyde. cis-3-Chloro-2-propene-1-ol + NAD+ <=> cis-3-Chloroallyl aldehyde + NADH + H+ (R05234, EC 1.1.1.1). Catalysed by S-(hydroxymethyl)glutathione dehydrogenase / alcohol dehydrogenase: flhA_1.
- 3-Vinylcatechol <=> 2-Hydroxy-6-oxoocta-2,4,7-trienoate. 3-Vinylcatechol + Oxygen <=> 2-Hydroxy-6-oxoocta-2,4,7-trienoate (R05404, EC 1.13.11.2). Catalysed by catechol 2,3-dioxygenase: catE.
- 3-(3-Hydroxyphenyl)propanoic acid <=> 3-(2,3-Dihydroxyphenyl)propanoate. 3-(3-Hydroxyphenyl)propanoic acid + Oxygen + NADH + H+ <=> 3-(2,3-Dihydroxyphenyl)propanoate + H2O + NAD+ (R06786, EC 1.14.13.127). Catalysed by 3-(3-hydroxy-phenyl)propionate hydroxylase: otcC.
- 4-Chlorocatechol <=> 5-Chloro-2-hydroxymuconic semialdehyde. 4-Chlorocatechol + Oxygen <=> 5-Chloro-2-hydroxymuconic semialdehyde (R05406, EC 1.13.11.2). Catalysed by catechol 2,3-dioxygenase: catE.
- 1-Hydroxymethylnaphthalene <=> 1-Naphthaldehyde. 1-Hydroxymethylnaphthalene + NAD+ <=> 1-Naphthaldehyde + NADH + H+ (R06917, EC 1.1.1.1). Catalysed by S-(hydroxymethyl)glutathione dehydrogenase / alcohol dehydrogenase: flhA_1.
- (2-Naphthyl)methanol <=> 2-Naphthaldehyde. (2-Naphthyl)methanol + NAD+ <=> 2-Naphthaldehyde + NADH + H+ (R06927, EC 1.1.1.1). Catalysed by S-(hydroxymethyl)glutathione dehydrogenase / alcohol dehydrogenase: flhA_1.
- Phenylacetonitrile <=> 2-Phenylacetamide. Phenylacetonitrile + H2O <=> 2-Phenylacetamide (R07854, EC 4.2.1.84). Catalysed by nitrile hydratase subunit beta: DSM107133_01186.
- Bromoxynil <=> 3,5-Dibromo-4-hydroxybenzamide. Bromoxynil + H2O <=> 3,5-Dibromo-4-hydroxybenzamide (R07780, EC 4.2.1.84). Catalysed by nitrile hydratase subunit beta: DSM107133_01186.
- Benzonitrile <=> Benzamide. Benzonitrile + H2O <=> Benzamide (R05596, EC 4.2.1.84). Catalysed by nitrile hydratase subunit beta: DSM107133_01186.

Other genes on the map
- fdxE (DSM107133_01205): ferredoxin, 2Fe-2S [K04755]
